2702.181 (emmamglass/Gardnerella_Pangenome): genome-scale metabolic model of Gardnerella vaginalis
File 2702.181.sbml in the GitHub repository emmamglass/Gardnerella_Pangenome.

The model has 715 reactions, 784 metabolites and 449 genes. Metabolites by compartment: cytosol 739, extracellular 45.
The model file names no subsystems; reactions are grouped by the subsystem or pathway that their identifiers have in BiGG, VMH, KEGG or MetaCyc, so a group may be only a fragment of its pathway.

Subsystems (reactions, genes):
- Reactions with no subsystem: 97, 60
- Purine metabolism: 63, 74
- Exchange and demand reactions: 46, 0
- Transport: 42, 0
- Fatty acid biosynthesis: 36, 7
- Pyrimidine metabolism: 33, 53
- Glycolysis / Gluconeogenesis: 19, 22
- Aminoacyl-tRNA biosynthesis: 19, 24
- Cysteine and methionine metabolism: 18, 16
- Pentose phosphate pathway: 14, 20
- Starch and sucrose metabolism: 14, 16
- One carbon pool by folate: 14, 9
- Arginine and proline metabolism: 13, 10
- Porphyrin and chlorophyll metabolism: 13, 14
- Phenylalanine, tyrosine and tryptophan biosynthesis: 12, 13
- Amino sugar and nucleotide sugar metabolism: 12, 10
- Folate biosynthesis: 11, 5
- Glycine, serine and threonine metabolism: 10, 11
- Alanine, aspartate and glutamate metabolism: 10, 14
- Phenylalanine metabolism: 9, 13
- Thiamine metabolism: 9, 7
- Terpenoid backbone biosynthesis: 9, 6
- Nicotinate and nicotinamide metabolism: 8, 12
- Pantothenate and CoA biosynthesis: 8, 6
- Glycerophospholipid metabolism: 8, 6
- Peptidoglycan biosynthesis: 8, 12
- Vitamin B6 metabolism: 6, 5
- Selenocompound metabolism: 6, 14
- Glycerolipid metabolism: 6, 9
- Drug metabolism - other enzymes: 6, 6
- Galactose metabolism: 5, 7
- Tyrosine metabolism: 5, 4
- Riboflavin metabolism: 5, 4
- Streptomycin biosynthesis: 4, 4
- Propanoate metabolism: 4, 4
- Valine, leucine and isoleucine degradation: 4, 3
- Limonene and pinene degradation: 4, 1
- Lysine biosynthesis: 4, 7
- Pyruvate metabolism: 4, 4
- Inositol phosphate metabolism: 4, 1
- Carbon fixation in photosynthetic organisms: 3, 4
- Fructose and mannose metabolism: 3, 3
- Valine, leucine and isoleucine biosynthesis: 3, 3
- Tryptophan metabolism: 3, 3
- Aminobenzoate degradation: 3, 3
- D-Glutamine and D-glutamate metabolism: 3, 3
- Nitrogen metabolism: 3, 6
- Citrate cycle (TCA cycle): 3, 4
- Sphingolipid metabolism: 3, 3
- Methane metabolism: 3, 3
- D-Alanine metabolism: 2, 4
- Glyoxylate and dicarboxylate metabolism: 2, 3
- Biotin metabolism: 2, 2
- Ubiquinone and other terpenoid-quinone biosynthesis: 2, 3
- Taurine and hypotaurine metabolism: 2, 2
- Butanoate metabolism: 2, 2
- Chloroalkane and chloroalkene degradation: 2, 3
- Cyanoamino acid metabolism: 2, 1
- Fatty Acid Degradation: 2, 2
- Naphthalene degradation: 2, 1
- Glutathione metabolism: 2, 1
- Pentose and glucuronate interconversions: 2, 2
- molybdenum cofactor biosynthesis: 1, 2
- Butirosin and neomycin biosynthesis: 1, 1
- Chlorocyclohexane and chlorobenzene degradation: 1, 1
- ribose phosphorylation: 1, 1
- enterobacterial common antigen biosynthesis: 1, 1
- Glycosphingolipid biosynthesis - ganglio series: 1, 1
- Caprolactam degradation: 1, 1
- Styrene degradation: 1, 2
- superpathway of seleno-compound metabolism: 1, 2
- N-Glycan biosynthesis: 1, 1
- cyanate degradation: 1, 1
- Phenylpropanoid biosynthesis: 1, 1
- Steroid hormone biosynthesis: 1, 1
- base-degraded thiamine salvage: 1, 1
- Fatty acid elongation: 1, 1
- Biosynthesis of ansamycins: 1, 2
- Benzoate degradation: 1, 1
- lactose degradation II: 1, 1
- Zeatin biosynthesis: 1, 1
- Nitrotoluene degradation: 1, 1
- Synthesis and degradation of ketone bodies: 1, 1
- Sulfur metabolism: 1, 1
- Histidine metabolism: 1, 1
- superpathway of indole-3-acetate conjugate biosynthesis: 1, 0
- archaetidylserine and archaetidylethanolamine biosynthesis: 1, 0
- stearate biosynthesis III (fungi): 1, 0
- superpathway of coenzyme A biosynthesis III (mammals): 1, 0
- Steroid biosynthesis: 1, 0
- sulfide oxidation IV (metazoa): 1, 0
- lovastatin biosynthesis: 1, 0
- assimilatory sulfate reduction II: 1, 0
- indolmycin biosynthesis: 1, 0
- superpathway of chorismate metabolism: 1, 0
- oleate biosynthesis III (cyanobacteria): 1, 0
- sulfur oxidation II (Fe+3-dependent): 1, 0
- hydrogen production I: 1, 0
- nitrogen fixation I (ferredoxin): 1, 0
- Aflatoxin biosynthesis: 1, 0
- (1'S,5'S)-averufin biosynthesis: 1, 0

Biomass reaction Biomass Reaction: 0.4 Protein biosynthesis + 0.15 RNA transcription + 0.05 DNA replication + 0.05 Lipid + 0.2 Cofactor Pool + 20 H2O + 20 ATP => Biomass + 20 ADP + 20 Phosphate